GCF_022693435.1 (pascalaldo/bigg_models_data), a genome-scale metabolic model of an organism or community that the file does not name: subsystems with one or two reactions
The model file names no subsystems; reactions are grouped by the subsystem or pathway that their identifiers have in BiGG, VMH, KEGG or MetaCyc, so a group may be only a fragment of its pathway.

1 2 Propanediol Catabolism
1. R Propane 1 2 diol dehydratase
   (R)-Propane-1,2-diol => H2O + Propanal  (cytosol)

Alternate Carbon
1. 1,3-propanediol dehydrogenase
   H+ + L-Lactaldehyde + Nicotinamide adenine dinucleotide phosphate - reduced <=> 1,3-Propanediol + Nicotinamide adenine dinucleotide phosphate  (cytosol)
   Genes: CLOINNGCF_022693435_20445

Fatty Acid Metabolism
1. 2 4 dienoyl CoA reductase
   2 trans 4 cis decadienoyl CoA + H+ + Nicotinamide adenine dinucleotide phosphate - reduced => Trans-Dec-2-enoyl-CoA + Nicotinamide adenine dinucleotide phosphate  (cytosol)
   Genes: CLOINNGCF_022693435_08680
2. Fatty acid oxidation (tetradecanoate)
   ATP + 7 Coenzyme A + 6 Flavin adenine dinucleotide oxidized + 6 H2O + 6 Nicotinamide adenine dinucleotide + Tetradecanoate (n-C14:0) => 7 Acetyl-CoA + AMP + 6 Flavin adenine dinucleotide reduced + 6 H+ + 6 Nicotinamide adenine dinucleotide - reduced + Diphosphate  (cytosol)

Pantothenate and CoA biosynthesis
1. 2-dehydropantoate formaldehyde-lyase (3-methyl-2-oxobutanoate-forming), EC 2.1.2.11, 4.1.2.12
   2-Dehydropantoate <=> 3-Methyl-2-oxobutanoate + Formaldehyde  (cytosol)

Aromatic Acid Breakdown
1. Aldehyde dehydrogenase  4 hydroxyphenylacetaldehyde  NAD, EC 1.2.1.53
   4-Hydroxyphenylacetaldehyde + H2O + Nicotinamide adenine dinucleotide <=> 4-Hydroxyphenylacetate + 2 H+ + Nicotinamide adenine dinucleotide - reduced  (cytosol)
   Genes: CLOINNGCF_022693435_14945

Energy Production and Conversion
1. Salicin 6-phosphate glucohydrolase
   H2O + Salicin 6-phosphate <=> 2-(Hydroxymethyl)phenol + Beta D glucose 6 phosphate  (cytosol)
   Genes: CLOINNGCF_022693435_01255
2. Glyceraldehyde-3-phosphate dehydrogenase
   Glyceraldehyde 3-phosphate + Nicotinamide adenine dinucleotide + Phosphate => 3-Phospho-D-glyceroyl phosphate + Nicotinamide adenine dinucleotide - reduced + H+  (cytosol)
   Genes: CLOINNGCF_022693435_07815

Riboflavin metabolism
1. Acid phosphatase (FMN), EC 3.1.3.102, 3.1.3.2
   FMN C17H19N4O9P + H2O => Phosphate + Riboflavin C17H20N4O6  (cytosol)
   Genes: CLOINNGCF_022693435_06360 or CLOINNGCF_022693435_18900 or CLOINNGCF_022693435_21065

Alternate Carbon, Butanediol Metabolism
1. Acetoin dehydrogenase
   R Acetoin + Coenzyme A + Nicotinamide adenine dinucleotide => Acetaldehyde + Acetyl-CoA + H+ + Nicotinamide adenine dinucleotide - reduced  (cytosol)
   Genes: CLOINNGCF_022693435_19470 or CLOINNGCF_022693435_21255

Nucleotides
1. Adenylate kinase (d form)
   DAMP + DATP <=> 2 DADP  (cytosol)
   Genes: CLOINNGCF_022693435_04420
2. ADPglucose diphosphatase, EC 3.6.1.13, 3.6.1.21, 3.6.1.9
   ADPglucose + H2O => AMP + D-Glucose 1-phosphate + 2 H+  (cytosol)

aminophosphonate metabolism
1. 2 aminoethylphosphonate pyruvate transaminase, EC 2.6.1.37
   2-Aminoethylphosphonate + Pyruvate => Phosphonoacetaldehyde + L-Alanine + H+  (cytosol)
   Genes: CLOINNGCF_022693435_04590
2. Phosphonoacetaldehyde hydrolase, EC 3.11.1.1
   Phosphonoacetaldehyde + H2O => Acetaldehyde + Phosphate  (cytosol)
   Genes: CLOINNGCF_022693435_04590

Coenzymes and prosthetic groups
1. 4 amino 5 hydroxymethyl 2 methylpyrimidine synthetase
   5-amino-1-(5-phospho-D-ribosyl)imidazole + H2O => 4-Amino-5-hydroxymethyl-2-methylpyrimidine + Glycolaldehyde + 0.5 O2 + Phosphate  (cytosol)
   Genes: CLOINNGCF_022693435_04135
2. Heme B synthesis reaction, EC 4.99.1.1
   Fe2+ + Protoporphyrin => 2 H+ + Protoheme  (cytosol)

Purine metabolism (De novo)
1. Phosphoribosylaminoimidazole carboxylase  ATP dependent
   5-amino-1-(5-phospho-D-ribosyl)imidazole + ATP + CO2 + H2O => 5-amino-1-(5-phospho-D-ribosyl)imidazole-4-carboxylate + ADP + 2 H+ + Phosphate  (cytosol)
   Genes: CLOINNGCF_022693435_01105

IMP Biosynthesis
1. Phosphoribosylaminoimidazole carboxylase, EC 4.1.1.21
   5-amino-1-(5-phospho-D-ribosyl)imidazole + CO2 <=> 5-amino-1-(5-phospho-D-ribosyl)imidazole-4-carboxylate + H+  (cytosol)
   Genes: CLOINNGCF_022693435_01105

Vitamin B12 and protoheme metabolism
1. SAMU3
   S-Adenosyl-L-methionine + 7 H+ + Uroporphyrinogen III => S-Adenosyl-L-homocysteine + Precorrin-1  (cytosol)
   Genes: CLOINNGCF_022693435_12810
2. ALMPC
   S-Adenosyl-L-methionine + Precorrin-1 => S-Adenosyl-L-homocysteine + Dihydrosirohydrochlorin + 8 H+  (cytosol)
   Genes: CLOINNGCF_022693435_12810

Methylglyoxal Metabolism
1. Methylglyoxal synthase, EC 4.2.3.3
   Dihydroxyacetone phosphate => Methylglyoxal + Phosphate  (cytosol)
   Genes: none (spontaneous)
2. Aldose reductase (methylglyoxal), EC 1.1.1.-
   H+ + Methylglyoxal + Nicotinamide adenine dinucleotide phosphate - reduced => Acetol cytosol + Nicotinamide adenine dinucleotide phosphate  (cytosol)
   Genes: CLOINNGCF_022693435_02630 or CLOINNGCF_022693435_09235 or CLOINNGCF_022693435_09400 or CLOINNGCF_022693435_13735

Cofactor and Prosthetic Group Biosynthesis, Pantothenate and CoA Biosynthesis
1. ATP:pantetheine-4'-phosphate adenylyltransferase, EC 2.7.7.3
   ATP + H+ + Pantetheine 4'-phosphate => Dephospho-CoA + Diphosphate  (cytosol)
   Genes: CLOINNGCF_022693435_12925

Pentose and glucuronate interconversions
1. Arabinose reductase, EC 1.1.1.2, 1.1.1.21
   L-Arabinose + H+ + Nicotinamide adenine dinucleotide phosphate - reduced => L Arabinitol + Nicotinamide adenine dinucleotide phosphate  (cytosol)
   Genes: CLOINNGCF_022693435_02630 or CLOINNGCF_022693435_09200 or CLOINNGCF_022693435_09235

Urea cycle/amino group metabolism
1. Arginase, EC 3.5.3.1
   L-Arginine + H2O => Ornithine + Urea  (cytosol)
   Genes: CLOINNGCF_022693435_02555

Aromatic Compound degradation
1. Benzoate CoA ligase, EC 6.2.1.25
   ATP + Benzoate + Coenzyme A + 4 H+ => AMP + Benzoyl-CoA + Diphosphate  (cytosol)
2. Benzoylsuccinyl-CoA thiolase
   Coenzyme A + 4 H+ + O-Succinylbenzoyl-CoA <=> Benzoyl-CoA + Succinyl-CoA  (cytosol)

ROS Detoxification
1. Catalase, EC 1.11.1.21, 1.11.1.6
   2 Hydrogen peroxide => 2 H2O + O2  (cytosol)
   Genes: CLOINNGCF_022693435_20580
2. Superoxide dismutase, EC 1.15.1.1
   2 H+ + 2 Superoxide anion => Hydrogen peroxide + O2  (cytosol)
   Genes: CLOINNGCF_022693435_19825

Cell Envelope Biosynthesis, Cellulose Metabolism
1. Cellulose synthase  UDP forming
   H2O [cytosol] + 4 UDPglucose [cytosol] => Cellulose (n=4 repeating units) [periplasm] + 4 H+ [cytosol] + 4 UDP [cytosol]

Alternate Carbon and Nitrogen source, Amines and Polyamines Metabolism
1. CHOLINE-SULFATASE-RXN, EC 3.1.6.6
   Choline sulfate + H2O => Choline + H+ + Sulfate  (cytosol)
   Genes: CLOINNGCF_022693435_22580
2. Putrescine Transaminase  pyruvate
   Putrescine + Pyruvate => 4-Aminobutanal + L-Alanine  (cytosol)

Folate biosynthesis
1. Dihydroneopterin aldolase
   Dihydroneopterin => 2 Amino 4 hydroxy 6 hydroxymethyl 7 8 dihydropteridine + Glycolaldehyde  (cytosol)
2. Dihydropteroate synthase
   2 Amino 4 hydroxy 6 hydroxymethyl 7 8 dihydropteridine + 4-Aminobenzoate => Dihydropteroate + H2O  (cytosol)

Energy Metabolism
1. Menaquinone:FAD oxidoreductase
   Flavin adenine dinucleotide reduced + Menaquinone 8 => Flavin adenine dinucleotide oxidized + Menaquinol 8  (cytosol)
   Genes: CLOINNGCF_022693435_10420

Transport, solvent extrusion
1. Formaldehyde extrusion  pp
   Formaldehyde [cytosol] + H+ [periplasm] => Formaldehyde [periplasm] + H+ [cytosol]
   Genes: CLOINNGCF_022693435_09215 or CLOINNGCF_022693435_20120

Iron uptake and metabolism
1. Ferripyoverdine complex formation  P putida KT2440 specific
   Iron (Fe3+) + Pyoverdine P putida specific <=> Ferrypyoverdine P putida KT2440 specific  (extracellular space)
   Genes: none (spontaneous)
2. Mycobactin Fe loading reaction  spontaneous
   Iron (Fe3+) + Mycobactin T => Iron III chelated mycobactin T  (extracellular space)
   Genes: none (spontaneous)

Oxidoreduction of electron transfer metabolites
1. FNRR3
   Oxidized ferredoxin + Hydrogen => Reduced ferredoxin + 2 H+  (cytosol)
   Genes: CLOINNGCF_022693435_09795 or CLOINNGCF_022693435_14950
2. NADH dehydrogenase (ubiquinone-8 & 3.5 protons), EC 1.6.5.3
   4.5 H+ [cytosol] + Nicotinamide adenine dinucleotide - reduced [cytosol] + Ubiquinone-8 [cytosol] => 3.5 H+ [extracellular space] + Nicotinamide adenine dinucleotide [cytosol] + Ubiquinol-8 [cytosol]
   Genes: CLOINNGCF_022693435_08045

Alternate Carbon source
1. D Galactosamine transport via PEPPyr  periplasm
   D Galactosamine C6H13NO5 [periplasm] + Phosphoenolpyruvate [cytosol] => D Galactosamine 6 phosphate C6H14NO8P [cytosol] + Pyruvate [cytosol]
   Genes: CLOINNGCF_022693435_07745 and CLOINNGCF_022693435_19115 and CLOINNGCF_022693435_19120
2. N Acetyl D Galactosamine 6 phosphate isomerase, EC 5.3.1.-
   D Galactosamine 6 phosphate C6H14NO8P + H2O => Ammonium + D-Tagatose 6-phosphate  (cytosol)
   Genes: CLOINNGCF_022693435_19125

Putative Transporters
1. 4-aminobutyrate/glutamate antiport
   4-Aminobutanoate [cytosol] + L-Glutamate [extracellular space] <=> 4-Aminobutanoate [extracellular space] + L-Glutamate [cytosol]
   Genes: CLOINNGCF_022693435_11565

Glyoxylate Metabolism
1. Glycerate kinase, EC 2.7.1.31
   ATP + (R)-Glycerate => 3-Phospho-D-glycerate + ADP + H+  (cytosol)
   Genes: CLOINNGCF_022693435_00605 or CLOINNGCF_022693435_21420
2. Glycolate dehydrogenase (NAD), EC 1.1.1.26, 1.1.1.29, 1.1.1.79
   Glyoxylate + H+ + Nicotinamide adenine dinucleotide - reduced => Glycolate + Nicotinamide adenine dinucleotide  (cytosol)
   Genes: CLOINNGCF_022693435_19250

Glutathione metabolism
1. Glutathione hydralase (periplasmic), EC 3.4.19.13
   Reduced glutathione + H2O => Cys Gly + L-Glutamate  (cytosol)
   Genes: CLOINNGCF_022693435_17615

Nitrite metabolism
1. Hydroxylamine reductase, EC 1.7.1.10, 1.7.99.1
   2 H+ + Hydroxylamine + Nicotinamide adenine dinucleotide - reduced <=> H2O + Nicotinamide adenine dinucleotide + Ammonium  (cytosol)
   Genes: CLOINNGCF_022693435_16610
2. NAR_syn_2
   Reduced ferredoxin + 2 H+ + Nitrate => Oxidized ferredoxin + H2O + Nitrite  (cytosol)

Glyoxylate and dicarboxylate metabolism
1. (3R)-3-Hydroxybutanoyl-CoA hydro-lyase, EC 4.2.1.55
   (R)-3-Hydroxybutyryl-CoA <=> Crotonoyl-CoA + H2O  (cytosol)
   Genes: CLOINNGCF_022693435_10410

Citrate cycle (TCA cycle)
1. Isocitrate dehydrogenase (NAD), EC 1.1.1.286, 1.1.1.41
   Isocitrate + Nicotinamide adenine dinucleotide <=> 2-Oxoglutarate + CO2 + Nicotinamide adenine dinucleotide - reduced  (cytosol)
   Genes: CLOINNGCF_022693435_08975

Amino acid metabolism: Valine, Leucine and Isoleucine biosynthesis
1. Ketol-acid reductoisomerase
   (S)-2-Aceto-2-hydroxybutanoate => (R)-3-Hydroxy-3-methyl-2-oxopentanoate  (cytosol)
   Genes: CLOINNGCF_022693435_03485
2. Ketol-acid reductoisomerase, (R)-2,3-Dihydroxy-3-methylpentanoate forming
   (R)-3-Hydroxy-3-methyl-2-oxopentanoate + H+ + Nicotinamide adenine dinucleotide phosphate - reduced => (R)-2,3-Dihydroxy-3-methylpentanoate + Nicotinamide adenine dinucleotide phosphate  (cytosol)
   Genes: CLOINNGCF_022693435_03485

Terpenoid backbone biosynthesis
1. MECDPDH4E
   2-C-methyl-D-erythritol 2,4-cyclodiphosphate + Reduced ferredoxin + H+ <=> Oxidized ferredoxin + 1-hydroxy-2-methyl-2-(E)-butenyl 4-diphosphate + H2O  (cytosol)
   Genes: CLOINNGCF_022693435_11630

Inositol phosphate metabolism
1. Myo Inositol 1 phosphate synthase, EC 5.5.1.4
   D-Glucose 6-phosphate => 1D-myo-Inositol 1-phosphate  (cytosol)

Sulfur metabolism
1. Metanesulfonate reductase  NADPH2, EC 1.8.2.2
   Methanethiol + 3 H2O + 3 Nicotinamide adenine dinucleotide phosphate <=> 4 H+ + Methanesulfonate + 3 Nicotinamide adenine dinucleotide phosphate - reduced  (cytosol)
2. PAPSSH, EC 3.6.2.2
   2 H+ + Adenosine 3',5'-bisphosphate + Sulfate <=> H2O + 3'-Phosphoadenylyl sulfate  (cytosol)

Vitamins and Cofactor Biosynthesis
1. 5,10-methylenetetrahydrofolate reductase (FADH2), EC 1.7.99.5
   Flavin adenine dinucleotide reduced + H+ + 5,10-Methylenetetrahydrofolate => 5-Methyltetrahydrofolate + Flavin adenine dinucleotide oxidized  (cytosol)
   Genes: CLOINNGCF_022693435_02090
2. Phosphopantothenate-cysteine ligase, EC 6.3.2.5
   D-4'-Phosphopantothenate + CTP + L-Cysteine => N-((R)-4-Phosphopantothenoyl)-L-cysteine + CDP + H+ + Phosphate  (cytosol)
   Genes: CLOINNGCF_022693435_22045

Cofactor biosynthesis: Folate biosynthesis
1. 5, 10 methylenetetrahydrofolate reductase NADPH, EC 1.5.1.20
   2 H+ + 5,10-Methylenetetrahydrofolate + Nicotinamide adenine dinucleotide phosphate - reduced => 5-Methyltetrahydrofolate + Nicotinamide adenine dinucleotide phosphate  (cytosol)
   Genes: CLOINNGCF_022693435_02090

beta-Alanine metabolism
1. Nalpha-(beta-alanyl)-L-histidine hydrolase IR
   L-Carnosine + H2O => Beta-Alanine + L-Histidine  (cytosol)
   Genes: CLOINNGCF_022693435_18355

Other
1. Ammomnium proton dissociation
   H+ + Ammonia <=> Ammonium  (cytosol)
   Genes: none (spontaneous)

Biomass and maintenance functions
1. Nucleoside-triphosphatase (ATP), EC 3.6.1.15, 3.6.1.3, 3.6.1.5, 3.6.1.8, 3.6.3.1, 3.6.3.10, 3.6.3.11, 3.6.3.12, 3.6.3.14, 3.6.3.15, 3.6.3.16, 3.6.3.17, 3.6.3.18, 3.6.3.19, 3.6.3.2, 3.6.3.20, 3.6.3.21, 3.6.3.22, 3.6.3.23, 3.6.3.24, 3.6.3.25, 3.6.3.26, 3.6.3.27, 3.6.3.28, 3.6.3.29, 3.6.3.3, 3.6.3.30, 3.6.3.31, 3.6.3.32, 3.6.3.33, 3.6.3.34, 3.6.3.35, 3.6.3.36, 3.6.3.37, 3.6.3.38, 3.6.3.39, 3.6.3.4, 3.6.3.40, 3.6.3.41, 3.6.3.42, 3.6.3.43, 3.6.3.44, 3.6.3.46, 3.6.3.47, 3.6.3.48, 3.6.3.49, 3.6.3.5, 3.6.3.50, 3.6.3.51, 3.6.3.52, 3.6.3.53, 3.6.3.54, 3.6.3.6, 3.6.3.7, 3.6.3.8, 3.6.3.9, 3.6.4.1, 3.6.4.10, 3.6.4.11, 3.6.4.12, 3.6.4.13, 3.6.4.2, 3.6.4.3, 3.6.4.4, 3.6.4.5, 3.6.4.6, 3.6.4.7, 3.6.4.8, 3.6.4.9
   ATP + H2O => ADP + H+ + Phosphate  (cytosol)
   Genes: CLOINNGCF_022693435_13265
2. ATP maintenance requirement, EC 3.6.1.15, 3.6.1.3, 3.6.1.5
   ATP + H2O => ADP + H+ + Phosphate  (cytosol)

TCA cycle
1. 2-oxoglutarate synthase (rev), EC 1.2.7.3
   2-Oxoglutarate + Coenzyme A + Oxidized ferredoxin => H+ + CO2 + Reduced ferredoxin + Succinyl-CoA  (cytosol)
   Genes: CLOINNGCF_022693435_12575
2. Pyruvate carboxylase, EC 6.4.1.1
   ATP + Bicarbonate + Pyruvate => ADP + H+ + Oxaloacetate + Phosphate  (cytosol)
   Genes: CLOINNGCF_022693435_10350 or CLOINNGCF_022693435_13030

CoA Biosynthesis
1. 4'-Phosphopantothenate:L-cysteine ligase, EC 6.3.2.5
   D-4'-Phosphopantothenate + ATP + L-Cysteine => N-((R)-4-Phosphopantothenoyl)-L-cysteine + AMP + H+ + Diphosphate  (cytosol)
   Genes: CLOINNGCF_022693435_22045

Translation
1. Pseudouridylate synthase
   Alpha-D-Ribose 5-phosphate + Uracil => H2O + Pseudouridine 5 phosphate  (cytosol)

Raffinose Metabolism
1. Raffinose hydrolyzing enzyme, EC 3.2.1.26
   H2O + Raffinose => D-Fructose + Melibiose  (cytosol)
   Genes: CLOINNGCF_022693435_09740

Thiamine metabolism
1. Thiamin phosphatase, EC 3.1.3.2
   H2O + Thiamin monophosphate => Phosphate + Thiamin  (cytosol)

Tryptophan metabolism
1. Tryptophan transaminase, EC 2.6.1.27
   2-Oxoglutarate + L-Tryptophan <=> L-Glutamate + Indolepyruvate  (cytosol)
   Genes: CLOINNGCF_022693435_16805

Aminosugar metabolism
1. UDP-N-acetyl-D-glucosamine 2-epimerase (Hydrolysis), EC 3.2.1.183, 5.1.3.14, 5.1.3.7
   H2O + UDP-N-acetyl-D-glucosamine <=> N-Acetyl-D-mannosamine + H+ + UDP  (cytosol)
   Genes: CLOINNGCF_022693435_20810
2. UDP-N-acetylglucosamine 4-epimerase, EC 5.1.3.2, 5.1.3.7
   UDP-N-acetyl-D-glucosamine <=> UDP-N-acetyl-D-galactosamine  (cytosol)
   Genes: CLOINNGCF_022693435_20810

Amino sugar and nucleotide sugar metabolism
1. UAGHD
   H+ + Nicotinamide adenine dinucleotide - reduced + UDP-N-acetyl-3-O-(1-carboxyvinyl)-D-glucosamine => Nicotinamide adenine dinucleotide + UDP-N-acetylmuramate  (cytosol)
   Genes: CLOINNGCF_022693435_20055

Channel-type facilitator
1. Cation Diffusion Facilitator (Cdf) Tcdb:2.A.4.2.3
   Zinc [extracellular space] => Zinc [cytosol]
   Genes: CLOINNGCF_022693435_05000 or CLOINNGCF_022693435_20940 or CLOINNGCF_022693435_21400